One subsystem of Klebsiella_pneumoniae_MGH_78578_SEED_model (yw595/SEED), a genome-scale metabolic model of Klebsiella pneumoniae subsp. pneumoniae MGH 78578: 6 reactions and 3 genes.

1. 3-hydroxycinnamate hydroxylase, EC 1.14.13.-
   NADH + O2 + H+ + 3-Coumaric acid => H2O + NAD + 2,3-dihydroxicinnamic acid  (cytosol)
   Genes: peg.2134

2. 2,3-dihydroxycinnamate 1,2-dioxygenase, EC 1.13.11.16
   O2 + 2,3-dihydroxicinnamic acid => H+ + 2-Hydroxy-6-ketononatrienedioate  (cytosol)
   Genes: peg.2133

3. 2-hydroxy-6-ketononotrienedioate hydrolase, EC 3.7.1.-
   H2O + 2-Hydroxy-6-ketononatrienedioate => H+ + Fumarate + Oxopent-4-enoate  (cytosol)
   Genes: peg.2132

4. 3-(3-hydroxy-phenyl)propionate hydroxylase, EC 1.14.13.-
   NADH + O2 + H+ + Dihydro-3-coumaric acid => H2O + NAD + 2,3-Dihydroxyphenylpropanoate  (cytosol)
   Genes: peg.2134

5. 2,3-dihydroxypheylpropionate 1,2-dioxygenase, EC 1.13.11.16
   O2 + 2,3-Dihydroxyphenylpropanoate => H+ + 2-Hydroxy-6-oxonona-2,4-diene-1,9-dioate  (cytosol)
   Genes: peg.2133

6. 2-hydroxy-6-ketonona-2,4-dienedioic acid hydrolase, EC 3.7.1.-
   H2O + 2-Hydroxy-6-oxonona-2,4-diene-1,9-dioate => Succinate + H+ + Oxopent-4-enoate  (cytosol)
   Genes: peg.2132

Subsystem: Central meta-cleavage pathway of aromatic compound degradation